A KEGG organism pathway
Organism: Streptacidiphilus sp. PB12-B1b (Prokaryotes > Bacteria > Actinomycetota > Kitasatosporales)
Projected from a reference pathway through KEGG orthologs, so not all of it need apply to this organism.
Only part of this genome's gene assignments is listed here.

Reaction sequence 1 (genes listed for only part of it)
1. beta-D-Glucose 6-phosphate <=> D-Glucono-1,5-lactone 6-phosphate. Reaction R02736 or R10907.
2. D-Glucono-1,5-lactone 6-phosphate <=> 6-Phospho-D-gluconate. Reaction R02035.
3. 6-Phospho-D-gluconate <=> D-Ribulose 5-phosphate. 6-Phospho-D-gluconate + NADP+ <=> D-Ribulose 5-phosphate + CO2 + NADPH + H+ (R01528, EC 1.1.1.44). Catalysed by 6-phosphogluconate dehydrogenase: gnd (GXW83_00015), gndA (GXW83_16940). Alternatively: 6-Phospho-D-gluconate + NAD+ <=> D-Ribulose 5-phosphate + CO2 + NADH + H+ (R10221, EC 1.1.1.343). Catalysed by 6-phosphogluconate dehydrogenase: gnd, gndA.

Further reactions
Propanoyl-CoA <=> (S)-Methylmalonyl-CoA. ATP + Propanoyl-CoA + HCO3- <=> ADP + Orthophosphate + (S)-Methylmalonyl-CoA (R01859, EC 6.4.1.3). Catalysed by propionyl-CoA/long-chain acyl-CoA carboxylase carboxyl transferase subunit: GXW83_05345.
(R)-Methylmalonyl-CoA <=> Succinyl-CoA (R00833, EC 5.4.99.2). Catalysed by methylmalonyl-CoA mutase: scpA (GXW83_19815).
Acetyl-CoA <=> Pyruvate. 2 Reduced ferredoxin + Acetyl-CoA + CO2 + 2 H+ <=> 2 Oxidized ferredoxin + Pyruvate + CoA (R01196, EC 1.2.7.11). Catalysed by 2-oxoglutarate/2-oxoacid ferredoxin oxidoreductase subunit beta: GXW83_03805.
Phosphoenolpyruvate <=> Oxaloacetate. Orthophosphate + Oxaloacetate <=> H2O + Phosphoenolpyruvate + CO2 (R00345, EC 4.1.1.31). Catalysed by phosphoenolpyruvate carboxylase: ppc (GXW83_30590).
Succinate <=> Succinyl-CoA. ATP + Succinate + CoA <=> ADP + Orthophosphate + Succinyl-CoA (R00405, EC 6.2.1.5). Catalysed by succinyl-CoA synthetase alpha subunit: sucD (GXW83_29660); succinyl-CoA synthetase beta subunit: sucC (GXW83_29665).
Succinyl-CoA <=> 2-Oxoglutarate. 2 Reduced ferredoxin + Succinyl-CoA + CO2 + 2 H+ <=> 2 Oxidized ferredoxin + 2-Oxoglutarate + CoA (R01197, EC 1.2.7.11, 1.2.7.3). Catalysed by 2-oxoglutarate/2-oxoacid ferredoxin oxidoreductase subunit beta: GXW83_03805.
2-Oxoglutarate <=> L-Glutamate. L-Glutamate + NADP+ + H2O <=> 2-Oxoglutarate + Ammonia + NADPH + H+ (R00248, EC 1.4.1.13). Catalysed by glutamate synthase (NADPH) large chain: gltB (GXW83_09610).
D-Glyceraldehyde 3-phosphate <=> Glycerone phosphate (R01015, EC 5.3.1.1). Catalysed by triosephosphate isomerase (TIM): GXW83_25785.
D-Fructose 1,6-bisphosphate <=> D-Fructose 6-phosphate. D-Fructose 1,6-bisphosphate + H2O <=> D-Fructose 6-phosphate + Orthophosphate (R00762, EC 3.1.3.11). Catalysed by fructose-1,6-bisphosphatase II: glpX (GXW83_04635).
5-Aminopentanoate <=> 5-Oxopentanoate. 5-Aminopentanoate + 2-Oxoglutarate <=> 5-Oxopentanoate + L-Glutamate (R02274, EC 2.6.1.48). Catalysed by 4-aminobutyrate aminotransferase / (S)-3-amino-2-methylpropionate transaminase / 5-aminovalerate transaminase: gabT (GXW83_27155).
Phenylacetic acid <=> Phenylacetyl-CoA. ATP + Phenylacetic acid + CoA <=> AMP + Diphosphate + Phenylacetyl-CoA (R02539, EC 6.2.1.30). Catalysed by phenylacetate-CoA ligase: paaF (GXW83_16065).
(2S)-Lactyl-2-diphospho-5'-guanosine + 7,8-Didemethyl-8-hydroxy-5-deazariboflavin <=> Coenzyme F420-0. 7,8-Didemethyl-8-hydroxy-5-deazariboflavin + (2S)-Lactyl-2-diphospho-5'-guanosine <=> Coenzyme F420-0 + GMP (R09398, EC 2.7.8.28). Catalysed by LPPG:FO 2-phospho-L-lactate transferase: GXW83_05540.
D-Fructose 6-phosphate <=> D-Fructose 1,6-bisphosphate. ATP + D-Fructose 6-phosphate <=> ADP + D-Fructose 1,6-bisphosphate (R00756, EC 2.7.1.11). Catalysed by ATP-dependent phosphofructokinase / diphosphate-dependent phosphofructokinase: GXW83_11300.
Acetaldehyde <=> Acetate. Acetaldehyde + NADP+ + H2O <=> Acetate + NADPH + H+ (R00711, EC 1.2.1.-). Catalysed by aldehyde dehydrogenase: GXW83_10905.
Pyruvate <=> Phosphoenolpyruvate. ATP + Pyruvate <=> ADP + Phosphoenolpyruvate (R00200, EC 2.7.1.40). Catalysed by pyruvate kinase: pyk (GXW83_09635), pyk (GXW83_28850).
Enolpyruvoyl-2-diphospho-5'-guanosine + 7,8-Didemethyl-8-hydroxy-5-deazariboflavin <=> Dehydro coenzyme F420-0. Enolpyruvoyl-2-diphospho-5'-guanosine + 7,8-Didemethyl-8-hydroxy-5-deazariboflavin <=> GMP + Dehydro coenzyme F420-0 (R12648, EC 2.7.8.28). Catalysed by LPPG:FO 2-phospho-L-lactate transferase: GXW83_05540.
Pyruvate <=> Acetyl-CoA. Pyruvate + CoA + NAD+ <=> Acetyl-CoA + CO2 + NADH + H+ (R00209, EC 1.2.1.104). Catalysed by pyruvate dehydrogenase E1 component: aceE (GXW83_07685); dihydrolipoyl dehydrogenase: lpdA (GXW83_08880).
L-Glutamate <=> L-Glutamine. 2 L-Glutamate + NADP+ <=> L-Glutamine + 2-Oxoglutarate + NADPH + H+ (R00114, EC 1.4.1.13). Catalysed by glutamate synthase (NADPH) large chain: gltB.
2-Oxoglutarate <=> Succinyl-CoA. 2-Oxoglutarate + CoA + NAD+ <=> Succinyl-CoA + CO2 + NADH + H+ (R08549, EC 1.2.1.105). Catalysed by dihydrolipoyl dehydrogenase: lpdA.
4-Aminobutanoate <=> Succinate semialdehyde. 4-Aminobutanoate + 2-Oxoglutarate <=> Succinate semialdehyde + L-Glutamate (R01648, EC 2.6.1.19). Catalysed by 4-aminobutyrate aminotransferase / (S)-3-amino-2-methylpropionate transaminase / 5-aminovalerate transaminase: gabT.
5-Aminolevulinate <=> Porphobilinogen. 2 5-Aminolevulinate <=> Porphobilinogen + 2 H2O (R00036, EC 4.2.1.24). Catalysed by porphobilinogen synthase: hemB (GXW83_31250).
Hydroxymethylbilane <=> Uroporphyrinogen III. Hydroxymethylbilane <=> Uroporphyrinogen III + H2O (R03165, EC 4.2.1.75). Catalysed by uroporphyrinogen III methyltransferase / synthase: GXW83_31255.
Uroporphyrinogen III <=> Precorrin 2. 2 S-Adenosyl-L-methionine + Uroporphyrinogen III <=> 2 S-Adenosyl-L-homocysteine + Precorrin 2 (R03194, EC 2.1.1.107). Catalysed by uroporphyrinogen III methyltransferase / synthase: GXW83_31255.
D-Fructose 6-phosphate <=> D-Fructose 1,6-bisphosphate. Diphosphate + D-Fructose 6-phosphate <=> Orthophosphate + D-Fructose 1,6-bisphosphate (R00764, EC 2.7.1.90). Catalysed by ATP-dependent phosphofructokinase / diphosphate-dependent phosphofructokinase: GXW83_11300.
Allantoate <=> (S)-Ureidoglycolate + Urea. Allantoate + H2O <=> (S)-Ureidoglycolate + Urea (R02422, EC 3.5.3.4). Catalysed by allantoicase: alc (GXW83_10050).
O-Phospho-L-serine <=> L-Serine. O-Phospho-L-serine + H2O <=> L-Serine + Orthophosphate (R00582, EC 3.1.3.3). Catalysed by phosphoserine phosphatase: serB (GXW83_25140).
Butanoyl-CoA <=> Crotonoyl-CoA. Butanoyl-CoA + NADP+ <=> Crotonoyl-CoA + NADPH + H+ (R09738, EC 1.3.1.86). Catalysed by crotonyl-CoA reductase: ccrA (GXW83_25345).
L-Rhamnose <=> L-Rhamnulose (R02437, EC 5.3.1.14). Catalysed by L-rhamnose isomerase / sugar isomerase: rhaI (GXW83_24615).
N-Succinyl-LL-2,6-diaminoheptanedioate <=> N-Succinyl-2-L-amino-6-oxoheptanedioate. N-Succinyl-LL-2,6-diaminoheptanedioate + 2-Oxoglutarate <=> N-Succinyl-2-L-amino-6-oxoheptanedioate + L-Glutamate (R04475, EC 2.6.1.17). Catalysed by N-succinyldiaminopimelate aminotransferase: GXW83_32725.

This pathway is Microbial metabolism in diverse environments - Streptacidiphilus sp. PB12-B1b.
KEGG pathway stpz01120
Class: Pathway map
